One subsystem of universal_model_io (krotlkpt/D_glgC_FBA), a genome-scale metabolic model of an organism or community that the file does not name: 7 reactions.
The model file names no subsystems; reactions are grouped by the subsystem or pathway that their identifiers have in BiGG, VMH, KEGG or MetaCyc, so a group may be only a fragment of its pathway.

1. Dolichol kinase, EC 2.7.1.108
   CTP C9H12N3O14P3 + Dolichol C15H28O → CDP C9H12N3O11P2 + Dolichol phosphate C15H27O4P + H+  (cytosol)

2. Dolichyl phosphate D mannosyltransferase
   Dolichol phosphate C15H27O4P [cytosol] + GDP-D-mannose [cytosol] → Dolichyl phosphate D mannose C21H38O9P [endoplasmic reticulum] + GDP C10H12N5O11P2 [cytosol]

3. Dolichyl phosphate mannose  protein mannosyltransferase  endoplasmic reticular
   Dolichyl phosphate D mannose C21H38O9P → Dolichol phosphate C15H27O4P + H+ + Mannan C6H10O5  (endoplasmic reticulum)

4. Glycolipid 1 3 alpha D mannosyltransferase  Golgi apparatus, EC 2.4.1.132
   GDP-D-mannose + Beta D Mannosyldiacetylchitobiosyldiphosphodolichol C37H64N2O22P2 → GDP C10H12N5O11P2 + H+ + Alpha D mannosyl beta D mannosyl diacylchitobiosyldiphosphodolichol C43H74N2O27P2  (Golgi apparatus)

5. Glycolipid 1 6 alpha D mannosyltransferase  Golgi apparatus
   GDP-D-mannose + Alpha D mannosyl beta D mannosyl diacylchitobiosyldiphosphodolichol C43H74N2O27P2 → GDP C10H12N5O11P2 + H+ + alpha D mannosyl 2 beta D mannosyl diacetylchitobiosyldiphosphodolichol C49H84N2O32P2  (Golgi apparatus)

6. Glycolipid 1 2 alpha D mannosyltransferase  Golgi apparatus, EC 2.4.1.131
   GDP-D-mannose + alpha D mannosyl 2 beta D mannosyl diacetylchitobiosyldiphosphodolichol C49H84N2O32P2 → GDP C10H12N5O11P2 + H+ + alpha D mannosyl 3 beta D mannosyl diacetylchitodiphosphodolichol C55H94N2O37P2  (Golgi apparatus)

7. Glycolipid 1 2 alpha D mannosyltransferase  Golgi apparatus, EC 2.4.1.131
   GDP-D-mannose + alpha D mannosyl 3 beta D mannosyl diacetylchitodiphosphodolichol C55H94N2O37P2 → GDP C10H12N5O11P2 + H+ + alpha D Mannosyl 4 beta D mannosyl diacetylchitobiosyldiphosphodolichol C61H104N2O42P2  (Golgi apparatus)

Subsystem: Glycoprotein Metabolism